# Glyoxylate and dicarboxylate metabolism - Citrobacter sp. CRE-46
KEGG pathway cie00630
Organism: Citrobacter sp. CRE-46 (Prokaryotes > Bacteria > Enterobacteria > Citrobacter)
Projected from a reference pathway through KEGG orthologs, so not all of it need apply to this organism.
Only part of this genome's gene assignments is listed here.
Class: Metabolism > Carbohydrate metabolism

Glyoxylate cycle (module M00012, complete in this genome)
1. Acetyl-CoA + Oxaloacetate <=> Citrate. Citrate + CoA <=> Acetyl-CoA + H2O + Oxaloacetate (R00351, EC 2.3.3.1, 2.3.3.5). Catalysed by citrate synthase: gltA (AN232_22800); 2-methylcitrate synthase: AN232_24705.
2. Citrate <=> cis-Aconitate. Citrate <=> cis-Aconitate + H2O (R01325, EC 4.2.1.3). Catalysed by aconitate hydratase: acnA (AN232_16965); aconitate hydratase 2 / 2-methylisocitrate dehydratase: acnB (AN232_09050), acnB (AN232_25850).
3. cis-Aconitate <=> Isocitrate. Isocitrate <=> cis-Aconitate + H2O (R01900, EC 4.2.1.3). Catalysed by aconitate hydratase: acnA; aconitate hydratase 2 / 2-methylisocitrate dehydratase: acnB.
4. Isocitrate => Glyoxylate. Isocitrate <=> Succinate + Glyoxylate (R00479, EC 4.1.3.1). Catalysed by isocitrate/methylisocitrate lyase: AN232_02860.
5. Acetyl-CoA + Glyoxylate <=> (S)-Malate. (S)-Malate + CoA <=> Acetyl-CoA + H2O + Glyoxylate (R00472, EC 2.3.3.9). Catalysed by malate synthase: AN232_02865.
6. (S)-Malate <=> Oxaloacetate. (S)-Malate + NAD+ <=> Oxaloacetate + NADH + H+ (R00342, EC 1.1.1.37). Catalysed by malate dehydrogenase: AN232_07065.

Further reactions
  Acetyl-CoA => Acetoacetyl-CoA. 2 Acetyl-CoA <=> CoA + Acetoacetyl-CoA (R00238, EC 2.3.1.9). Catalysed by acetyl-CoA C-acetyltransferase: AN232_09160, AN232_12615, AN232_17935.
  (R)-3-Hydroxybutanoyl-CoA => Crotonoyl-CoA. (R)-3-Hydroxybutanoyl-CoA <=> Crotonoyl-CoA + H2O (R03027, EC 4.2.1.55). Catalysed by 3-hydroxybutyryl-CoA dehydratase: AN232_13780.
  (R)-Methylmalonyl-CoA <=> Succinyl-CoA (R00833, EC 5.4.99.2). Catalysed by methylmalonyl-CoA mutase: AN232_08760.
  2-Phosphoglycolate => Glycolate. 2-Phosphoglycolate + H2O <=> Glycolate + Orthophosphate (R01334, EC 3.1.3.18). Catalysed by phosphoglycolate phosphatase: AN232_06285.
  Hydrogen peroxide => Oxygen. 2 Hydrogen peroxide <=> Oxygen + 2 H2O (R00009, EC 1.11.1.6). Catalysed by catalase: AN232_19305.
  Glycine => L-Serine. 5,10-Methylenetetrahydrofolate + Glycine + H2O <=> Tetrahydrofolate + L-Serine (R00945, EC 2.1.2.1). Catalysed by glycine hydroxymethyltransferase: AN232_10830.
  Hydroxypyruvate => D-Glycerate. D-Glycerate + NAD+ <=> Hydroxypyruvate + NADH + H+ (R01388, EC 1.1.1.81). Catalysed by glyoxylate/hydroxypyruvate/2-ketogluconate reductase: AN232_05415; glyoxylate/hydroxypyruvate reductase: AN232_20495.
  Hydroxypyruvate => D-Glycerate. D-Glycerate + NADP+ <=> Hydroxypyruvate + NADPH + H+ (R01392, EC 1.1.1.79, 1.1.1.81). Catalysed by glyoxylate/hydroxypyruvate/2-ketogluconate reductase: AN232_05415; glyoxylate/hydroxypyruvate reductase: AN232_20495.
  Glycine => Ammonia. Glycine + Tetrahydrofolate + NAD+ <=> 5,10-Methylenetetrahydrofolate + Ammonia + CO2 + NADH + H+ (R01221, EC 1.4.1.27). Catalysed by glycine cleavage system P protein (glycine dehydrogenase): AN232_08830; dihydrolipoyl dehydrogenase: lpdA (AN232_25885); glycine cleavage system T protein (aminomethyltransferase): gcvT (AN232_08820); glycine cleavage system H protein: gcvH (AN232_08825).
  L-Glutamate => L-threo-3-Methylaspartate. L-threo-3-Methylaspartate <=> L-Glutamate (R00262, EC 5.4.99.1). Catalysed by methylaspartate mutase sigma subunit: AN232_22690; methylaspartate mutase epsilon subunit: AN232_22700.
  L-threo-3-Methylaspartate => Mesaconate. L-threo-3-Methylaspartate <=> Mesaconate + Ammonia (R03696, EC 4.3.1.2). Catalysed by methylaspartate ammonia-lyase: AN232_22705.
  Glyoxylate => 2-Hydroxy-3-oxopropanoate. 2 Glyoxylate <=> 2-Hydroxy-3-oxopropanoate + CO2 (R00013, EC 4.1.1.47). Catalysed by tartronate-semialdehyde synthase: gcl (AN232_23750).
  Formate <=> CO2. Formate + NAD+ <=> H+ + CO2 + NADH (R00519, EC 1.17.1.9). Catalysed by formate dehydrogenase major subunit: AN232_03550, fdnG (AN232_03555); formate dehydrogenase iron-sulfur subunit: fdxH (AN232_03560); formate dehydrogenase subunit gamma: AN232_03565.
  Glycolaldehyde <=> Glycolate. Glycolaldehyde + NAD+ + H2O <=> Glycolate + NADH + H+ (R01333, EC 1.2.1.21). Catalysed by lactaldehyde dehydrogenase / glycolaldehyde dehydrogenase: AN232_17410.
  Glycolate <=> Glyoxylate. Glycolate + NADP+ <=> Glyoxylate + NADPH + H+ (R00465, EC 1.1.1.79). Catalysed by glyoxylate/hydroxypyruvate/2-ketogluconate reductase: AN232_05415; glyoxylate/hydroxypyruvate reductase: AN232_20495.
  L-Glutamate => L-Glutamine. ATP + L-Glutamate + Ammonia <=> ADP + Orthophosphate + L-Glutamine (R00253, EC 6.3.1.2). Catalysed by glutamine synthetase: glnA (AN232_03680).
  Hydroxypyruvate <=> 2-Hydroxy-3-oxopropanoate (R01394, EC 5.3.1.22). Catalysed by hydroxypyruvate isomerase: AN232_23745.
  D-Glycerate <=> 2-Hydroxy-3-oxopropanoate. D-Glycerate + NAD+ <=> 2-Hydroxy-3-oxopropanoate + NADH + H+ (R01745, EC 1.1.1.60). Catalysed by 2-hydroxy-3-oxopropionate reductase: AN232_07635, AN232_23740.
  D-Glycerate <=> 2-Hydroxy-3-oxopropanoate. D-Glycerate + NADP+ <=> 2-Hydroxy-3-oxopropanoate + NADPH + H+ (R01747, EC 1.1.1.60). Catalysed by 2-hydroxy-3-oxopropionate reductase: AN232_07635, AN232_23740.
  D-Glycerate => 2-Phospho-D-glycerate. D-Glycerate + ATP <=> 2-Phospho-D-glycerate + ADP (R08572, EC 2.7.1.165). Catalysed by glycerate 2-kinase: garK (AN232_07640), AN232_09495, glxK (AN232_23715).
  Acetate => Acetyl-CoA. ATP + Acetate + CoA <=> AMP + Diphosphate + Acetyl-CoA (R00235, EC 6.2.1.1). Catalysed by acetyl-CoA synthetase: acs (AN232_02480).
  (R,R)-Tartaric acid <=> Oxaloacetate. (R,R)-Tartaric acid <=> Oxaloacetate + H2O (R00339, EC 4.2.1.32). Catalysed by L(+)-tartrate dehydratase alpha subunit: AN232_08020; L(+)-tartrate dehydratase beta subunit: AN232_08015.
  4-Hydroxy-2-oxoglutarate <=> Pyruvate + Glyoxylate (R00470, EC 4.1.3.42). Catalysed by 2-dehydro-3-deoxyphosphogluconate aldolase / (4S)-4-hydroxy-2-oxoglutarate aldolase: AN232_15360.
  N-Formylderivatives => Formate. 10-Formyltetrahydrofolate + H2O <=> Formate + Tetrahydrofolate (R00944, EC 3.5.1.10). Catalysed by formyltetrahydrofolate deformylase: purU (AN232_16750).
  Ethylene glycol <=> Glycolaldehyde. Ethylene glycol + NAD+ <=> Glycolaldehyde + NADH + H+ (R01781, EC 1.1.1.77). Catalysed by lactaldehyde reductase: AN232_09425.
  meso-Tartaric acid <=> 2-Hydroxy-3-oxosuccinate. meso-Tartaric acid + NAD+ <=> 2-Hydroxy-3-oxosuccinate + NADH + H+ (R02545, EC 1.1.1.93). Catalysed by tartrate dehydrogenase/decarboxylase / D-malate dehydrogenase: AN232_16320.
  (R,R)-Tartaric acid <=> 2-Hydroxy-3-oxosuccinate. (R,R)-Tartaric acid + NAD+ <=> 2-Hydroxy-3-oxosuccinate + NADH + H+ (R06180, EC 1.1.1.93). Catalysed by tartrate dehydrogenase/decarboxylase / D-malate dehydrogenase: AN232_16320.

Modules complete in this genome
  Glyoxylate cycle (M00012)
  Glycine cleavage system (M00621)
